Tricarboxylic acid cycle and glyoxylate/dicarboxylate metabolism in an organism or community that the file does not name
Subsystem of cleanWorkspace (franciscozorrilla/Chalmers-iGEM2018), a genome-scale metabolic model of an organism or community that the file does not name. It holds 33 reactions and 55 genes.

- oxalosuccinate → AKG + CO2 in the system. HMR_4111 (EC 1.1.1.42), encoded by IDH1 or IDH2.
- AKG + thiamin-PP → 3-carboxy-1-hydroxypropyl-ThPP + CO2 in the system. HMR_4209 (EC 1.2.4.2), encoded by OGDH or DHTKD1 or OGDHL.
- 3-carboxy-1-hydroxypropyl-ThPP + lipoamide → S-succinyldihydrolipoamide + thiamin-PP in the system. HMR_6413 (EC 1.2.4.2), encoded by OGDH or DHTKD1 or OGDHL.
- CoA + S-succinyldihydrolipoamide ⇌ dihydrolipoamide + succinyl-CoA in the system. HMR_6414 (EC 2.3.1.61), encoded by DLSTP1 or DLST.
- acetoacetate + succinyl-CoA → acetoacetyl-CoA + succinate in the system. HMR_3787 (EC 2.8.3.5), encoded by OXCT1 or OXCT2.
- CoA + GTP + succinate ⇌ GDP + phosphate + succinyl-CoA in the system. HMR_4147 (EC 6.2.1.4), encoded by KANK1 or SUCLA2 or SUCLG1 or SUCLG2.
- ADP + phosphate + succinyl-CoA ⇌ ATP + CoA + succinate in the system. HMR_4152 (EC 6.2.1.5), encoded by SUCLA2 or SUCLG1 or SUCLG2.
- fumarate + ubiquinol ⇌ succinate + ubiquinone in the system. HMR_4652 (EC 1.3.5.1), encoded by SDHA or SDHB or SDHC or SDHD or LOC642502.
- FADH2 + fumarate ⇌ FAD + succinate in the system. HMR_8743 (EC 1.3.5.1), encoded by SDHA or SDHB or SDHC or SDHD or LOC642502.
- AKG + CoA + NAD+ → CO2 + H+ + NADH + succinyl-CoA in the system. HMR_5297 (EC 1.2.4.2), encoded by DLSTP1 or DLD or OGDH or PDHX or DLST or DHTKD1 or OGDHL.
- AKG + lipoamide → CO2 + S-succinyldihydrolipoamide in the system. HMR_6411 (EC 1.2.4.2), encoded by OGDH or DHTKD1 or OGDHL.
- fumarate + H2O ⇌ malate in the system. HMR_4408 (EC 4.2.1.2), encoded by FH.
- H+ + NADH + OAA ⇌ malate + NAD+ in the system. HMR_4139 (EC 1.1.1.37), encoded by MDH1 or MDH1B or MDH2.
- cis-aconitate + H2O ⇌ citrate in the system. HMR_4458 (EC 4.2.1.3), encoded by ACO2 or ACO1.
- citrate + CoA ⇌ acetyl-CoA + H2O + OAA in the system. HMR_4145 (EC 2.3.3.1, 2.3.3.3), encoded by CS.
- ATP + citrate + CoA → acetyl-CoA + ADP + OAA + phosphate in the system. HMR_4149 (EC 2.3.3.8), encoded by ACLY.
- citrate ⇌ isocitrate in the system. HMR_4454 (EC 4.2.1.3), encoded by ACO1 or IREB2 or ACO2 or ACO1.
- isocitrate + NADP+ → AKG + CO2 + H+ + NADPH in the system. HMR_0710 (EC 1.1.1.42), encoded by IDH1 or IDH2.
- isocitrate + NAD+ → AKG + CO2 + H+ + NADH in the system. HMR_3957 (EC 1.1.1.41), encoded by IDH3G or IDH3B or IDH3A.
- H+ + NADPH + oxalosuccinate ⇌ isocitrate + NADP+ in the system. HMR_4585 (EC 1.1.1.42), encoded by IDH1 or IDH2.
- H+ + NADH + oxalosuccinate ⇌ isocitrate + NAD+ in the system. HMR_4588 (EC 1.1.1.42), encoded by IDH1 or IDH2.
- cis-aconitate + H2O ⇌ isocitrate in the system. HMR_4589 (EC 4.2.1.3), encoded by ACO2 or ACO1.
- citrate → acetate + OAA in the system. HMR_5294 (EC 4.1.-.-), encoded by CLYBL.
- H+ + hydroxypyruvate + NADPH → glycerate + NADP+ in the system. HMR_4465 (EC 1.1.1.79, 1.1.1.81), encoded by GRHPR.
- ATP + glycerate → 2-phospho-D-glycerate + ADP in the system. HMR_8781, no gene assigned.
- glyoxalate + H2O + oxygen → H2O2 + oxalate in the system. HMR_7704 (EC 1.1.3.15), encoded by HAO1 or HAO2.
- ATP + D-xylulose → ADP + D-xylulose-1-phosphate in the system. HMR_8772 (EC 2.7.1.3), encoded by KHK.
- D-xylulose-1-phosphate ⇌ DHAP + glycolaldehyde in the system. HMR_8773 (EC 4.1.2.13), encoded by ALDOC or ALDOB or ALDOA.
- glycolaldehyde + H2O + NAD+ → glycolate + H+ + NADH in the system. HMR_8775 (EC 1.2.1.3, 1.2.1.4, 1.2.1.5), encoded by ALDH3A2 or ALDH2 or ALDH1B1 or ALDH9A1 or ALDH7A1 or ALDH3B1 or ALDH3A2 or ALDH3A1 or ALDH3B2 or ALDH9A1 or ALDH7A1 or ALDH1A3.
- hydroxypyruvate → CO2 + glycolaldehyde in the system. HMR_8774, no gene assigned.
- glyoxalate + H+ + NADPH → glycolate + NADP+ in the system. HMR_8779, no gene assigned.
- glyoxalate + H2O + NAD+ → H+ + NADH + oxalate in the system. HMR_8780 (EC 1.1.1.27), encoded by LDHB or UEVLD or LDHC or LDHAL6A or LDHD or LDHAL6B.
- H+ + hydroxypyruvate + NADH → glycerate + NAD+ in the system. HMR_8782 (EC 1.1.1.79, 1.1.1.81), encoded by GRHPR.